# Biosynthesis of secondary metabolites - Mycobacterium spongiae (part 1 of 3)
KEGG pathway mspg01110
Organism: Mycobacterium spongiae (Prokaryotes > Bacteria > Actinomycetota > Mycobacterium)
Genes are placed on KEGG's reference pathway by orthology. The organism may not use every step.
Class: Pathway map

Valine/isoleucine biosynthesis, pyruvate => valine / 2-oxobutanoate => isoleucine (module M00019, complete in this genome):
1) Pyruvate <=> (S)-2-Acetolactate. (S)-2-Acetolactate + CO2 <=> 2 Pyruvate (R00226, EC 2.2.1.6). Catalysed by acetolactate synthase I/II/III large subunit: F6B93_02400, F6B93_06915, F6B93_20185; acetolactate synthase I/III small subunit: ilvN (F6B93_06920).
2) (S)-2-Acetolactate <=> 3-Hydroxy-3-methyl-2-oxobutanoic acid (R05071, EC 1.1.1.86). Catalysed by ketol-acid reductoisomerase: ilvC (F6B93_06925).
3) 3-Hydroxy-3-methyl-2-oxobutanoic acid <=> (R)-2,3-Dihydroxy-3-methylbutanoate. (R)-2,3-Dihydroxy-3-methylbutanoate + NADP+ <=> 3-Hydroxy-3-methyl-2-oxobutanoic acid + NADPH + H+ (R04440, EC 1.1.1.86). Catalysed by ketol-acid reductoisomerase: ilvC.
  Alternative to steps 2-3: (S)-2-Acetolactate => (R)-2,3-Dihydroxy-3-methylbutanoate. (R)-2,3-Dihydroxy-3-methylbutanoate + NADP+ <=> (S)-2-Acetolactate + NADPH + H+ (R04439, EC 1.1.1.86). Catalysed by ketol-acid reductoisomerase: ilvC.
4) (R)-2,3-Dihydroxy-3-methylbutanoate <=> 3-Methyl-2-oxobutanoic acid. (R)-2,3-Dihydroxy-3-methylbutanoate <=> 3-Methyl-2-oxobutanoic acid + H2O (R04441, EC 4.2.1.9). Catalysed by dihydroxy-acid dehydratase: ilvD (F6B93_01615).
5) 3-Methyl-2-oxobutanoic acid <=> L-Valine. L-Valine + 2-Oxoglutarate <=> 3-Methyl-2-oxobutanoic acid + L-Glutamate (R01214, EC 2.6.1.42). Catalysed by branched-chain amino acid aminotransferase: F6B93_13690.
6) New starting compound: 2-Oxobutanoate <=> (S)-2-Aceto-2-hydroxybutanoate. Pyruvate + 2-Oxobutanoate <=> (S)-2-Aceto-2-hydroxybutanoate + CO2 (R08648, EC 2.2.1.6). Catalysed by acetolactate synthase I/II/III large subunit: F6B93_02400, F6B93_06915, F6B93_20185; acetolactate synthase I/III small subunit: ilvN.
7) (S)-2-Aceto-2-hydroxybutanoate <=> (R)-3-Hydroxy-3-methyl-2-oxopentanoate (R05069, EC 1.1.1.86). Catalysed by ketol-acid reductoisomerase: ilvC.
8) (R)-3-Hydroxy-3-methyl-2-oxopentanoate <=> (R)-2,3-Dihydroxy-3-methylpentanoate. (R)-2,3-Dihydroxy-3-methylpentanoate + NADP+ <=> (R)-3-Hydroxy-3-methyl-2-oxopentanoate + NADPH + H+ (R05068, EC 1.1.1.86). Catalysed by ketol-acid reductoisomerase: ilvC.
9) (R)-2,3-Dihydroxy-3-methylpentanoate <=> (S)-3-Methyl-2-oxopentanoic acid. (R)-2,3-Dihydroxy-3-methylpentanoate <=> (S)-3-Methyl-2-oxopentanoic acid + H2O (R05070, EC 4.2.1.9). Catalysed by dihydroxy-acid dehydratase: ilvD.
10) (S)-3-Methyl-2-oxopentanoic acid <=> L-Isoleucine. L-Isoleucine + 2-Oxoglutarate <=> (S)-3-Methyl-2-oxopentanoic acid + L-Glutamate (R02199, EC 2.6.1.42). Catalysed by branched-chain amino acid aminotransferase: F6B93_13690.

Histidine biosynthesis, PRPP => histidine (module M00026, complete in this genome):
1) 5-Phospho-alpha-D-ribose 1-diphosphate <=> 1-(5-Phospho-D-ribosyl)-ATP. 1-(5-Phospho-D-ribosyl)-ATP + Diphosphate <=> ATP + 5-Phospho-alpha-D-ribose 1-diphosphate (R01071, EC 2.4.2.17). Catalysed by ATP phosphoribosyltransferase: F6B93_13265.
2) 1-(5-Phospho-D-ribosyl)-ATP <=> Phosphoribosyl-AMP. 1-(5-Phospho-D-ribosyl)-ATP + H2O <=> Phosphoribosyl-AMP + Diphosphate (R04035, EC 3.6.1.31). Catalysed by phosphoribosyl-ATP pyrophosphohydrolase: F6B93_13270.
3) Phosphoribosyl-AMP <=> 5-(5-Phospho-D-ribosylaminoformimino)-1-(5-phosphoribosyl)-imidazole-4-carboxamide. Phosphoribosyl-AMP + H2O <=> 5-(5-Phospho-D-ribosylaminoformimino)-1-(5-phosphoribosyl)-imidazole-4-carboxamide (R04037, EC 3.5.4.19). Catalysed by phosphoribosyl-AMP cyclohydrolase: hisI (F6B93_10035).
4) 5-(5-Phospho-D-ribosylaminoformimino)-1-(5-phosphoribosyl)-imidazole-4-carboxamide <=> N-(5'-Phospho-D-1'-ribulosylformimino)-5-amino-1-(5''-phospho-D-ribosyl)-4-imidazolecarboxamide (R04640, EC 5.3.1.16). Catalysed by phosphoribosyl isomerase A: priA (F6B93_10020).
5) N-(5'-Phospho-D-1'-ribulosylformimino)-5-amino-1-(5''-phospho-D-ribosyl)-4-imidazolecarboxamide <=> D-erythro-1-(Imidazol-4-yl)glycerol 3-phosphate. N-(5'-Phospho-D-1'-ribulosylformimino)-5-amino-1-(5''-phospho-D-ribosyl)-4-imidazolecarboxamide + L-Glutamine <=> D-erythro-1-(Imidazol-4-yl)glycerol 3-phosphate + 1-(5'-Phosphoribosyl)-5-amino-4-imidazolecarboxamide + L-Glutamate (R04558, EC 4.3.2.10). Catalysed by imidazole glycerol-phosphate synthase subunit HisF: hisF (F6B93_10030); imidazole glycerol-phosphate synthase subunit HisH: hisH (F6B93_10015).
6) D-erythro-1-(Imidazol-4-yl)glycerol 3-phosphate <=> 3-(Imidazol-4-yl)-2-oxopropyl phosphate. D-erythro-1-(Imidazol-4-yl)glycerol 3-phosphate <=> 3-(Imidazol-4-yl)-2-oxopropyl phosphate + H2O (R03457, EC 4.2.1.19). Catalysed by imidazoleglycerol-phosphate dehydratase: hisB (F6B93_10010).
7) 3-(Imidazol-4-yl)-2-oxopropyl phosphate <=> L-Histidinol phosphate. L-Histidinol phosphate + 2-Oxoglutarate <=> 3-(Imidazol-4-yl)-2-oxopropyl phosphate + L-Glutamate (R03243, EC 2.6.1.9). Catalysed by histidinol-phosphate aminotransferase: F6B93_10005, F6B93_13860, F6B93_21740.
8) L-Histidinol phosphate <=> L-Histidinol. L-Histidinol phosphate + H2O <=> L-Histidinol + Orthophosphate (R03013, EC 3.1.3.15). Catalysed by histidinol-phosphatase: hisN (F6B93_06195).
9) L-Histidinol <=> L-Histidinal. L-Histidinol + NAD+ <=> L-Histidinal + NADH + H+ (R03012, EC 1.1.1.23). Catalysed by histidinol dehydrogenase: hisD (F6B93_10000).
10) L-Histidinal <=> L-Histidine. L-Histidinal + H2O + NAD+ <=> L-Histidine + NADH + H+ (R01163, EC 1.1.1.23). Catalysed by histidinol dehydrogenase: hisD.

C5 isoprenoid biosynthesis, non-mevalonate pathway (module M00096, complete in this genome):
1) D-Glyceraldehyde 3-phosphate + Pyruvate <=> 1-Deoxy-D-xylulose 5-phosphate. Pyruvate + D-Glyceraldehyde 3-phosphate <=> 1-Deoxy-D-xylulose 5-phosphate + CO2 (R05636, EC 2.2.1.7). Catalysed by 1-deoxy-D-xylulose-5-phosphate synthase: dxs (F6B93_08280).
2) 1-Deoxy-D-xylulose 5-phosphate <=> 2-C-Methyl-D-erythritol 4-phosphate. 2-C-Methyl-D-erythritol 4-phosphate + NADP+ <=> 1-Deoxy-D-xylulose 5-phosphate + NADPH + H+ (R05688, EC 1.1.1.267). Catalysed by 1-deoxy-D-xylulose-5-phosphate reductoisomerase: F6B93_07430.
3) 2-C-Methyl-D-erythritol 4-phosphate <=> 4-(Cytidine 5'-diphospho)-2-C-methyl-D-erythritol. 2-C-Methyl-D-erythritol 4-phosphate + CTP <=> 4-(Cytidine 5'-diphospho)-2-C-methyl-D-erythritol + Diphosphate (R05633, EC 2.7.7.60). Catalysed by 2-C-methyl-D-erythritol 4-phosphate cytidylyltransferase: F6B93_20590.
4) 4-(Cytidine 5'-diphospho)-2-C-methyl-D-erythritol <=> 2-Phospho-4-(cytidine 5'-diphospho)-2-C-methyl-D-erythritol. 4-(Cytidine 5'-diphospho)-2-C-methyl-D-erythritol + ATP <=> 2-Phospho-4-(cytidine 5'-diphospho)-2-C-methyl-D-erythritol + ADP (R05634, EC 2.7.1.148). Catalysed by 4-diphosphocytidyl-2-C-methyl-D-erythritol kinase: F6B93_17860.
5) 2-Phospho-4-(cytidine 5'-diphospho)-2-C-methyl-D-erythritol <=> 2-C-Methyl-D-erythritol 2,4-cyclodiphosphate. 2-Phospho-4-(cytidine 5'-diphospho)-2-C-methyl-D-erythritol <=> 2-C-Methyl-D-erythritol 2,4-cyclodiphosphate + CMP (R05637, EC 4.6.1.12). Catalysed by 2-C-methyl-D-erythritol 2,4-cyclodiphosphate synthase: F6B93_20585.
6) 2-C-Methyl-D-erythritol 2,4-cyclodiphosphate <=> 1-Hydroxy-2-methyl-2-butenyl 4-diphosphate. 2-C-Methyl-D-erythritol 2,4-cyclodiphosphate + 2 Reduced ferredoxin <=> 1-Hydroxy-2-methyl-2-butenyl 4-diphosphate + H2O + 2 Oxidized ferredoxin (R08689, EC 1.17.7.1). Catalysed by (E)-4-hydroxy-3-methylbut-2-enyl-diphosphate synthase: ispG (F6B93_07440). Alternatively: 1-Hydroxy-2-methyl-2-butenyl 4-diphosphate + H2O + Oxidized flavodoxin <=> 2-C-Methyl-D-erythritol 2,4-cyclodiphosphate + Reduced flavodoxin (R10859, EC 1.17.7.3). Catalysed by (E)-4-hydroxy-3-methylbut-2-enyl-diphosphate synthase: ispG.
7) 1-Hydroxy-2-methyl-2-butenyl 4-diphosphate <=> Isopentenyl diphosphate. 1-Hydroxy-2-methyl-2-butenyl 4-diphosphate + 2 Reduced ferredoxin + 2 H+ <=> Isopentenyl diphosphate + 2 Oxidized ferredoxin + H2O (R05884, EC 1.17.7.4). Catalysed by 4-hydroxy-3-methylbut-2-en-1-yl diphosphate reductase: F6B93_17405.
8) Isopentenyl diphosphate <=> Dimethylallyl diphosphate (R01123, EC 5.3.3.2). Catalysed by isopentenyl-diphosphate Delta-isomerase: F6B93_17100.

Siroheme biosynthesis, glutamyl-tRNA => siroheme (module M00846, complete in this genome):
1) L-Glutamyl-tRNA(Glu) <=> (S)-4-Amino-5-oxopentanoate. L-Glutamyl-tRNA(Glu) + NADPH + H+ <=> (S)-4-Amino-5-oxopentanoate + tRNA(Glu) + NADP+ (R04109, EC 1.2.1.70). Catalysed by glutamyl-tRNA reductase: F6B93_03400.
2) (S)-4-Amino-5-oxopentanoate <=> 5-Aminolevulinate. 5-Aminolevulinate <=> (S)-4-Amino-5-oxopentanoate (R02272, EC 5.4.3.8). Catalysed by glutamate-1-semialdehyde 2,1-aminomutase: hemL (F6B93_03525).
3) 5-Aminolevulinate <=> Porphobilinogen. 2 5-Aminolevulinate <=> Porphobilinogen + 2 H2O (R00036, EC 4.2.1.24). Catalysed by porphobilinogen synthase: hemB (F6B93_03415).
4) Porphobilinogen <=> Hydroxymethylbilane. 4 Porphobilinogen + H2O <=> Hydroxymethylbilane + 4 Ammonia (R00084, EC 2.5.1.61). Catalysed by hydroxymethylbilane synthase: hemC (F6B93_03405).
5) Hydroxymethylbilane <=> Uroporphyrinogen III. Hydroxymethylbilane <=> Uroporphyrinogen III + H2O (R03165, EC 4.2.1.75). Catalysed by uroporphyrinogen-III synthase: F6B93_02000; uroporphyrinogen III methyltransferase / synthase: F6B93_03410.
6) Uroporphyrinogen III <=> Precorrin 2. 2 S-Adenosyl-L-methionine + Uroporphyrinogen III <=> 2 S-Adenosyl-L-homocysteine + Precorrin 2 (R03194, EC 2.1.1.107). Catalysed by uroporphyrin-III C-methyltransferase / precorrin-2 dehydrogenase / sirohydrochlorin ferrochelatase: cobA (F6B93_07630); uroporphyrinogen III methyltransferase / synthase: F6B93_03410.
7) Precorrin 2 <=> Sirohydrochlorin. Precorrin 2 + NAD+ <=> Sirohydrochlorin + NADH + H+ (R03947, EC 1.3.1.76). Catalysed by uroporphyrin-III C-methyltransferase / precorrin-2 dehydrogenase / sirohydrochlorin ferrochelatase: cobA.
8) Sirohydrochlorin <=> Siroheme. Siroheme + 2 H+ <=> Fe2+ + Sirohydrochlorin (R02864, EC 4.99.1.4). Catalysed by uroporphyrin-III C-methyltransferase / precorrin-2 dehydrogenase / sirohydrochlorin ferrochelatase: cobA.

Glyoxylate cycle (module M00012, complete in this genome):
1) Acetyl-CoA + Oxaloacetate <=> Citrate. Citrate + CoA <=> Acetyl-CoA + H2O + Oxaloacetate (R00351, EC 2.3.3.1, 2.3.3.5). Catalysed by citrate synthase: F6B93_18765, F6B93_18775; 2-methylcitrate synthase: F6B93_17305.
2) Citrate <=> cis-Aconitate. Citrate <=> cis-Aconitate + H2O (R01325, EC 4.2.1.3). Catalysed by aconitate hydratase A / 2-methylisocitrate dehydratase: acnA (F6B93_09475).
3) cis-Aconitate <=> Isocitrate. Isocitrate <=> cis-Aconitate + H2O (R01900, EC 4.2.1.3). Catalysed by aconitate hydratase A / 2-methylisocitrate dehydratase: acnA.
4) Isocitrate <=> Glyoxylate. Isocitrate <=> Succinate + Glyoxylate (R00479, EC 4.1.3.1). Catalysed by isocitrate/methylisocitrate lyase: aceA (F6B93_03180), F6B93_11655.
5) Acetyl-CoA + Glyoxylate <=> (S)-Malate. (S)-Malate + CoA <=> Acetyl-CoA + H2O + Glyoxylate (R00472, EC 2.3.3.9). Catalysed by malate synthase: F6B93_11235.
6) (S)-Malate <=> Oxaloacetate. (S)-Malate + NAD+ <=> Oxaloacetate + NADH + H+ (R00342, EC 1.1.1.37). Catalysed by malate dehydrogenase: F6B93_16785.

Threonine biosynthesis, aspartate => homoserine => threonine (module M00018, complete in this genome):
1) L-Aspartate <=> 4-Phospho-L-aspartate. ATP + L-Aspartate <=> ADP + 4-Phospho-L-aspartate (R00480, EC 2.7.2.4). Catalysed by aspartate kinase: F6B93_21355.
2) 4-Phospho-L-aspartate <=> L-Aspartate 4-semialdehyde. L-Aspartate 4-semialdehyde + Orthophosphate + NADP+ <=> 4-Phospho-L-aspartate + NADPH + H+ (R02291, EC 1.2.1.11). Catalysed by aspartate-semialdehyde dehydrogenase: F6B93_21350.
3) L-Aspartate 4-semialdehyde <=> L-Homoserine. L-Homoserine + NAD+ <=> L-Aspartate 4-semialdehyde + NADH + H+ (R01773, EC 1.1.1.3). Catalysed by homoserine dehydrogenase: F6B93_16450. Alternatively: L-Homoserine + NADP+ <=> L-Aspartate 4-semialdehyde + NADPH + H+ (R01775, EC 1.1.1.3). Catalysed by homoserine dehydrogenase: F6B93_16450.
4) L-Homoserine <=> O-Phospho-L-homoserine. ATP + L-Homoserine <=> ADP + O-Phospho-L-homoserine (R01771, EC 2.7.1.39). Catalysed by homoserine kinase: F6B93_16440.
5) O-Phospho-L-homoserine <=> L-Threonine. O-Phospho-L-homoserine + H2O <=> L-Threonine + Orthophosphate (R01466, EC 4.2.3.1). Catalysed by threonine synthase: F6B93_16445.

Lycopene biosynthesis, geranylgeranyl-PP => lycopene (module M00097, complete in this genome):
1) Geranylgeranyl diphosphate <=> Prephytoene diphosphate. 2 Geranylgeranyl diphosphate <=> Diphosphate + Prephytoene diphosphate (R02065, EC 2.5.1.32). Catalysed by 15-cis-phytoene synthase: F6B93_04105.
2) Prephytoene diphosphate <=> 15-cis-Phytoene. Prephytoene diphosphate <=> Diphosphate + 15-cis-Phytoene (R04218, EC 2.5.1.32). Catalysed by 15-cis-phytoene synthase: F6B93_04105.
3) 15-cis-Phytoene <=> 15,9'-dicis-Phytofluene. Reaction R09653. No gene is listed for this step.
4) 15,9'-dicis-Phytofluene <=> 9,15,9'-tricis-zeta-Carotene. Reaction R09654. No gene is listed for this step.
5) 9,15,9'-tricis-zeta-Carotene <=> 9,9'-dicis-zeta-Carotene. Reaction R09655. No gene is listed for this step.
6) 9,9'-dicis-zeta-Carotene <=> 7,9,9'-tricis-Neurosporene. Reaction R09656. No gene is listed for this step.
7) 7,9,9'-tricis-Neurosporene <=> 7,9,7',9'-tetracis-Lycopene. Reaction R09658. No gene is listed for this step.
8) 7,9,7',9'-tetracis-Lycopene <=> Lycopene. Reaction R07512. No gene is listed for this step.
9) From the product of step 2: 15-cis-Phytoene <=> all-trans-Phytofluene. 15-cis-Phytoene + Acceptor <=> all-trans-Phytofluene + Reduced acceptor (R09692, EC 1.3.99.28, 1.3.99.29, 1.3.99.31). Catalysed by phytoene desaturase: crtI (F6B93_04100).
10) all-trans-Phytofluene <=> all-trans-zeta-Carotene. all-trans-Phytofluene + Acceptor <=> all-trans-zeta-Carotene + Reduced acceptor (R04787, EC 1.3.99.28, 1.3.99.29, 1.3.99.31). Catalysed by phytoene desaturase: crtI.
11) all-trans-zeta-Carotene <=> all-trans-Neurosporene. all-trans-zeta-Carotene + Reduced acceptor + Oxygen <=> all-trans-Neurosporene + 2 H2O + Acceptor (R04798, EC 1.3.99.26, 1.3.99.28, 1.3.99.31). Catalysed by phytoene desaturase: crtI.
12) all-trans-Neurosporene <=> Lycopene. all-trans-Neurosporene + Reduced acceptor + Oxygen <=> Lycopene + Acceptor + 2 H2O (R04800, EC 1.3.99.26, 1.3.99.31). Catalysed by phytoene desaturase: crtI.

Ornithine-ammonia cycle (module M00978, complete in this genome):
1) Ammonia <=> L-Glutamine. ATP + L-Glutamate + Ammonia <=> ADP + Orthophosphate + L-Glutamine (R00253, EC 6.3.1.2). Catalysed by glutamine synthetase: F6B93_07470, F6B93_11450, glnA (F6B93_13745), glnA (F6B93_13765).
2) L-Glutamine <=> Carbamoyl phosphate. 2 ATP + L-Glutamine + HCO3- + H2O <=> 2 ADP + Orthophosphate + L-Glutamate + Carbamoyl phosphate (R00575, EC 6.3.5.5). Catalysed by carbamoyl-phosphate synthase large subunit: carB (F6B93_09030); carbamoyl-phosphate synthase small subunit: carA (F6B93_09025).
3) Carbamoyl phosphate <=> L-Citrulline. Carbamoyl phosphate + L-Ornithine <=> Orthophosphate + L-Citrulline (R01398, EC 2.1.3.3). Catalysed by ornithine carbamoyltransferase: argF (F6B93_10315).
4) L-Citrulline <=> N-(L-Arginino)succinate. ATP + L-Citrulline + L-Aspartate <=> AMP + Diphosphate + N-(L-Arginino)succinate (R01954, EC 6.3.4.5). Catalysed by argininosuccinate synthase: F6B93_10325.
5) N-(L-Arginino)succinate <=> L-Arginine. N-(L-Arginino)succinate <=> Fumarate + L-Arginine (R01086, EC 4.3.2.1). Catalysed by argininosuccinate lyase: argH (F6B93_10330).
6) L-Arginine <=> CO2 + Ammonia. L-Arginine + 2 H2O <=> L-Ornithine + CO2 + 2 Ammonia (R13308, EC 3.5.3.27). Catalysed by arginine dihydrolase: F6B93_14750.

Pantothenate biosynthesis, valine/L-aspartate => pantothenate (module M00119, complete in this genome):
1) L-Valine <=> 3-Methyl-2-oxobutanoic acid. Reaction R01214 (F6B93_13690), as in step 5 of module M00019.
2) 3-Methyl-2-oxobutanoic acid <=> 2-Dehydropantoate. 5,10-Methylenetetrahydrofolate + 3-Methyl-2-oxobutanoic acid + H2O <=> Tetrahydrofolate + 2-Dehydropantoate (R01226, EC 2.1.2.11). Catalysed by 3-methyl-2-oxobutanoate hydroxymethyltransferase: panB (F6B93_13785).
3) 2-Dehydropantoate <=> (R)-Pantoate. (R)-Pantoate + NADP+ <=> 2-Dehydropantoate + NADPH + H+ (R02472, EC 1.1.1.169). Catalysed by 2-dehydropantoate 2-reductase: F6B93_08865.
4) New starting compound: L-Aspartate <=> beta-Alanine. L-Aspartate <=> beta-Alanine + CO2 (R00489, EC 4.1.1.11, 4.1.1.15). Catalysed by aspartate 1-decarboxylase: F6B93_20735; glutamate decarboxylase: F6B93_04755.
5) (R)-Pantoate + beta-Alanine <=> Pantothenate. ATP + (R)-Pantoate + beta-Alanine <=> AMP + Diphosphate + Pantothenate (R02473, EC 6.3.2.1). Catalysed by pantoate--beta-alanine ligase: F6B93_20740.

Leucine biosynthesis, 2-oxoisovalerate => 2-oxoisocaproate (module M00432, complete in this genome):
1) 3-Methyl-2-oxobutanoic acid + Acetyl-CoA <=> alpha-Isopropylmalate. alpha-Isopropylmalate + CoA <=> Acetyl-CoA + 3-Methyl-2-oxobutanoic acid + H2O (R01213, EC 2.3.3.13). Catalysed by 2-isopropylmalate synthase: leuA (F6B93_21360).
2) alpha-Isopropylmalate <=> (2R,3S)-3-Isopropylmalate. alpha-Isopropylmalate <=> 2-Isopropylmaleate + H2O (R03968, EC 4.2.1.33). Catalysed by 3-isopropylmalate/(R)-2-methylmalate dehydratase large subunit: leuC (F6B93_06975); 3-isopropylmalate/(R)-2-methylmalate dehydratase small subunit: leuD (F6B93_06980). Then: (2R,3S)-3-Isopropylmalate <=> 2-Isopropylmaleate + H2O (R04001, EC 4.2.1.33). Catalysed by 3-isopropylmalate/(R)-2-methylmalate dehydratase large subunit: leuC; 3-isopropylmalate/(R)-2-methylmalate dehydratase small subunit: leuD.
3) (2R,3S)-3-Isopropylmalate => 4-Methyl-2-oxopentanoate. (2R,3S)-3-Isopropylmalate + NAD+ <=> (2S)-2-Isopropyl-3-oxosuccinate + NADH + H+ (R04426, EC 1.1.1.85). Catalysed by 3-isopropylmalate dehydrogenase: F6B93_06935. Then: 4-Methyl-2-oxopentanoate + CO2 <=> (2S)-2-Isopropyl-3-oxosuccinate (R01652). Non-enzymatic.

dTDP-L-Rha biosynthesis, Glc-1P => dTDP-L-Rha (module M00793, complete in this genome):
1) D-Glucose 1-phosphate <=> dTDP-glucose. dTTP + D-Glucose 1-phosphate <=> Diphosphate + dTDP-glucose (R02328, EC 2.7.7.24). Catalysed by glucose-1-phosphate thymidylyltransferase: rfbA (F6B93_02375).
2) dTDP-glucose <=> dTDP-4-oxo-6-deoxy-D-glucose. dTDP-glucose <=> dTDP-4-oxo-6-deoxy-D-glucose + H2O (R06513, EC 4.2.1.46). Catalysed by dTDP-glucose 4,6-dehydratase: rfbB (F6B93_04580).
3) dTDP-4-oxo-6-deoxy-D-glucose <=> dTDP-4-dehydro-beta-L-rhamnose (R06514, EC 5.1.3.13). Catalysed by dTDP-4-dehydrorhamnose 3,5-epimerase: rfbC (F6B93_04575).
4) dTDP-4-dehydro-beta-L-rhamnose <=> dTDP-L-rhamnose. dTDP-L-rhamnose + NADP+ <=> dTDP-4-dehydro-beta-L-rhamnose + NADPH + H+ (R02777, EC 1.1.1.133). Catalysed by dTDP-4-dehydrorhamnose reductase: rfbD (F6B93_05455).

C10-C20 isoprenoid biosynthesis, bacteria (module M00364, complete in this genome):
1) Dimethylallyl diphosphate + Isopentenyl diphosphate <=> Geranyl diphosphate. Dimethylallyl diphosphate + Isopentenyl diphosphate <=> Diphosphate + Geranyl diphosphate (R01658, EC 2.5.1.1). Catalysed by geranylgeranyl diphosphate synthase, type I: F6B93_03485, F6B93_04095, F6B93_13505, F6B93_13685, F6B93_17095, F6B93_22300.
2) Geranyl diphosphate + Isopentenyl diphosphate <=> trans,trans-Farnesyl diphosphate. Geranyl diphosphate + Isopentenyl diphosphate <=> Diphosphate + trans,trans-Farnesyl diphosphate (R02003, EC 2.5.1.10). Catalysed by geranylgeranyl diphosphate synthase, type I: F6B93_03485, F6B93_04095, F6B93_13505, F6B93_13685, F6B93_17095, F6B93_22300.
3) trans,trans-Farnesyl diphosphate + Isopentenyl diphosphate <=> Geranylgeranyl diphosphate. trans,trans-Farnesyl diphosphate + Isopentenyl diphosphate <=> Diphosphate + Geranylgeranyl diphosphate (R02061, EC 2.5.1.29). Catalysed by geranylgeranyl diphosphate synthase, type I: F6B93_03485, F6B93_04095, F6B93_13505, F6B93_13685, F6B93_17095, F6B93_22300.

Ergothioneine biosynthesis, bacteria, histidine => ergothioneine (module M01062, complete in this genome):
1) L-Glutamate + L-Cysteine => gamma-L-Glutamyl-L-cysteine. ATP + L-Glutamate + L-Cysteine <=> ADP + Orthophosphate + gamma-L-Glutamyl-L-cysteine (R00894, EC 6.3.2.2). Catalysed by glutamate---cysteine ligase: egtA (F6B93_21320).
2) New starting compound: L-Histidine => Hercynine. L-Histidine + 3 S-Adenosyl-L-methionine + H+ <=> Hercynine + 3 S-Adenosyl-L-homocysteine (R01169, EC 2.1.1.44). Catalysed by L-histidine Nalpha-methyltransferase: egtD (F6B93_21305).
3) gamma-L-Glutamyl-L-cysteine + Hercynine => gamma-L-Glutamyl-S-(hercyn-2-yl)-L-cysteine S-oxide. Hercynine + gamma-L-Glutamyl-L-cysteine + Oxygen <=> gamma-L-Glutamyl-S-(hercyn-2-yl)-L-cysteine S-oxide + H2O (R11013, EC 1.14.99.50). Catalysed by gamma-glutamyl hercynylcysteine S-oxide synthase: egtB (F6B93_21315).
4) gamma-L-Glutamyl-S-(hercyn-2-yl)-L-cysteine S-oxide => S-(Hercyn-2-yl)-L-cysteine S-oxide. gamma-L-Glutamyl-S-(hercyn-2-yl)-L-cysteine S-oxide + H2O <=> S-(Hercyn-2-yl)-L-cysteine S-oxide + L-Glutamate (R11021, EC 3.5.1.118). Catalysed by gamma-glutamyl hercynylcysteine S-oxide hydrolase: egtC (F6B93_21310).
5) S-(Hercyn-2-yl)-L-cysteine S-oxide => Ergothioneine. S-(Hercyn-2-yl)-L-cysteine S-oxide + Reduced acceptor <=> Ergothioneine + Pyruvate + Ammonia + Acceptor (R11023, EC 4.4.1.36). Catalysed by hercynylcysteine S-oxide lyase: egtE (F6B93_21300).

Cysteine biosynthesis, serine => cysteine (module M00021, complete in this genome):
1) L-Serine <=> O-Acetyl-L-serine. L-Serine + Acetyl-CoA <=> O-Acetyl-L-serine + CoA (R00586, EC 2.3.1.30). Catalysed by serine O-acetyltransferase: cysE (F6B93_14835).
2) O-Acetyl-L-serine + Hydrogen sulfide <=> L-Cysteine. O-Acetyl-L-serine + Hydrogen sulfide <=> L-Cysteine + Acetate (R00897, EC 2.5.1.47). Catalysed by cysteine synthase: cysK (F6B93_14830).

Heme biosynthesis, plants and bacteria, glutamate => heme (module M00121, partly present):
1) L-Glutamate <=> L-Glutamyl-tRNA(Glu). tRNA(Glu) + L-Glutamate + ATP <=> L-Glutamyl-tRNA(Glu) + Diphosphate + AMP (R05578, EC 6.1.1.17). Catalysed by glutamyl-tRNA synthetase: F6B93_06950.
2) L-Glutamyl-tRNA(Glu) <=> (S)-4-Amino-5-oxopentanoate. Reaction R04109 (F6B93_03400), as in step 1 of module M00846.
3) (S)-4-Amino-5-oxopentanoate <=> 5-Aminolevulinate. Reaction R02272 (hemL), as in step 2 of module M00846.
4) 5-Aminolevulinate <=> Porphobilinogen. Reaction R00036 (hemB), as in step 3 of module M00846.
5) Porphobilinogen <=> Hydroxymethylbilane. Reaction R00084 (hemC), as in step 4 of module M00846.
6) Hydroxymethylbilane <=> Uroporphyrinogen III. Reaction R03165 (F6B93_02000, F6B93_03410), as in step 5 of module M00846.
7) Uroporphyrinogen III <=> Coproporphyrinogen III. Uroporphyrinogen III <=> Coproporphyrinogen III + 4 CO2 (R03197, EC 4.1.1.37). Catalysed by uroporphyrinogen decarboxylase: hemE (F6B93_08300).
8) Coproporphyrinogen III <=> Protoporphyrinogen IX. Reaction R03220 or R06895. No gene is listed for this step.
9) Protoporphyrinogen IX <=> Protoporphyrin. Protoporphyrinogen IX + 3 Oxygen <=> Protoporphyrin + 3 Hydrogen peroxide (R03222, EC 1.3.3.4). Catalysed by protoporphyrinogen/coproporphyrinogen III oxidase: F6B93_08305.
10) Protoporphyrin <=> Heme. Protoporphyrin + Fe2+ <=> Heme + 2 H+ (R00310, EC 4.98.1.1). Catalysed by protoporphyrin/coproporphyrin ferrochelatase: F6B93_09520.

Riboflavin biosynthesis, plants and bacteria, GTP => riboflavin/FMN/FAD (module M00125, partly present):
1) GTP <=> 2,5-Diamino-6-(5-phospho-D-ribosylamino)pyrimidin-4(3H)-one. GTP + 4 H2O <=> Formate + 2,5-Diamino-6-(5-phospho-D-ribosylamino)pyrimidin-4(3H)-one + 2 Orthophosphate (R00425, EC 3.5.4.25). Catalysed by 3,4-dihydroxy 2-butanone 4-phosphate synthase / GTP cyclohydrolase II: F6B93_09155.
2) 2,5-Diamino-6-(5-phospho-D-ribosylamino)pyrimidin-4(3H)-one <=> 5-Amino-6-(5'-phosphoribosylamino)uracil. 2,5-Diamino-6-(5-phospho-D-ribosylamino)pyrimidin-4(3H)-one + H2O <=> 5-Amino-6-(5'-phosphoribosylamino)uracil + Ammonia (R03459, EC 3.5.4.26). Catalysed by diaminohydroxyphosphoribosylaminopyrimidine deaminase / 5-amino-6-(5-phosphoribosylamino)uracil reductase: ribD (F6B93_09135).
3) 5-Amino-6-(5'-phosphoribosylamino)uracil <=> 5-Amino-6-(5'-phospho-D-ribitylamino)uracil. 5-Amino-6-(5'-phospho-D-ribitylamino)uracil + NADP+ <=> 5-Amino-6-(5'-phosphoribosylamino)uracil + NADPH + H+ (R03458, EC 1.1.1.193). Catalysed by diaminohydroxyphosphoribosylaminopyrimidine deaminase / 5-amino-6-(5-phosphoribosylamino)uracil reductase: ribD.
4) 5-Amino-6-(5'-phospho-D-ribitylamino)uracil <=> 5-Amino-6-(1-D-ribitylamino)uracil. Reaction R07280. No gene is listed for this step.
5) New starting compound: D-Ribulose 5-phosphate <=> L-3,4-Dihydroxybutan-2-one 4-phosphate. D-Ribulose 5-phosphate <=> L-3,4-Dihydroxybutan-2-one 4-phosphate + Formate (R07281, EC 4.1.99.12). Catalysed by 3,4-dihydroxy 2-butanone 4-phosphate synthase / GTP cyclohydrolase II: F6B93_09155.
6) 5-Amino-6-(1-D-ribitylamino)uracil + L-3,4-Dihydroxybutan-2-one 4-phosphate <=> 6,7-Dimethyl-8-(D-ribityl)lumazine. 5-Amino-6-(1-D-ribitylamino)uracil + L-3,4-Dihydroxybutan-2-one 4-phosphate <=> 6,7-Dimethyl-8-(D-ribityl)lumazine + 2 H2O + Orthophosphate (R04457, EC 2.5.1.78). Catalysed by 6,7-dimethyl-8-ribityllumazine synthase: F6B93_09160.
7) 6,7-Dimethyl-8-(D-ribityl)lumazine <=> Riboflavin. 2 6,7-Dimethyl-8-(D-ribityl)lumazine <=> Riboflavin + 5-Amino-6-(1-D-ribitylamino)uracil (R00066, EC 2.5.1.9). Catalysed by riboflavin synthase: F6B93_09150.
8) Riboflavin <=> FMN. ATP + Riboflavin <=> ADP + FMN (R00549, EC 2.7.1.26). Catalysed by riboflavin kinase / FMN adenylyltransferase: F6B93_07785.
9) FMN <=> FAD. ATP + FMN <=> Diphosphate + FAD (R00161, EC 2.7.7.2). Catalysed by riboflavin kinase / FMN adenylyltransferase: F6B93_07785.

Menaquinone biosynthesis, chorismate (+ polyprenyl-PP) => menaquinol (module M00116, partly present):
1) Chorismate <=> Isochorismate (R01717, EC 5.4.4.2). Catalysed by isochorismate synthase: F6B93_05720.
2) Isochorismate <=> 2-Succinyl-5-enolpyruvyl-6-hydroxy-3-cyclohexene-1-carboxylate. Isochorismate + 2-Oxoglutarate <=> 2-Succinyl-5-enolpyruvyl-6-hydroxy-3-cyclohexene-1-carboxylate + CO2 (R08165, EC 2.2.1.9). Catalysed by 2-succinyl-5-enolpyruvyl-6-hydroxy-3-cyclohexene-1-carboxylate synthase: F6B93_03675.
3) 2-Succinyl-5-enolpyruvyl-6-hydroxy-3-cyclohexene-1-carboxylate <=> (1R,6R)-6-Hydroxy-2-succinylcyclohexa-2,4-diene-1-carboxylate. Reaction R08166. No gene is listed for this step.
4) (1R,6R)-6-Hydroxy-2-succinylcyclohexa-2,4-diene-1-carboxylate <=> 2-Succinylbenzoate. 2-Succinylbenzoate + H2O <=> (1R,6R)-6-Hydroxy-2-succinylcyclohexa-2,4-diene-1-carboxylate (R04031, EC 4.2.1.113). Catalysed by o-succinylbenzoate synthase: F6B93_03665.
5) 2-Succinylbenzoate <=> 2-Succinylbenzoyl-CoA. ATP + 2-Succinylbenzoate + CoA <=> AMP + Diphosphate + 2-Succinylbenzoyl-CoA (R04030, EC 6.2.1.26). Catalysed by o-succinylbenzoate---CoA ligase: F6B93_03615.
6) 2-Succinylbenzoyl-CoA <=> 1,4-Dihydroxy-2-naphthoyl-CoA. 2-Succinylbenzoyl-CoA <=> 1,4-Dihydroxy-2-naphthoyl-CoA + H2O (R07263, EC 4.1.3.36). Catalysed by naphthoate synthase: F6B93_03650.
7) 1,4-Dihydroxy-2-naphthoyl-CoA <=> 1,4-Dihydroxy-2-naphthoate. 1,4-Dihydroxy-2-naphthoyl-CoA + H2O <=> 1,4-Dihydroxy-2-naphthoate + CoA (R07262, EC 3.1.2.28). Catalysed by 1,4-dihydroxy-2-naphthoyl-CoA hydrolase: F6B93_11280.
8) 1,4-Dihydroxy-2-naphthoate + all-trans-Polyprenyl diphosphate <=> Demethylmenaquinol. all-trans-Polyprenyl diphosphate + 1,4-Dihydroxy-2-naphthoate <=> Demethylmenaquinol + Diphosphate + CO2 (R10757, EC 2.5.1.74). Catalysed by 1,4-dihydroxy-2-naphthoate polyprenyltransferase: F6B93_03575.
9) Demethylmenaquinol <=> Menaquinol. Demethylmenaquinol + S-Adenosyl-L-methionine <=> Menaquinol + S-Adenosyl-L-homocysteine (R09736, EC 2.1.1.163). Catalysed by demethylmenaquinone methyltransferase / 2-methoxy-6-polyprenyl-1,4-benzoquinol methylase: F6B93_03690.

Lysine biosynthesis, DAP aminotransferase pathway, aspartate => lysine (module M00527, partly present):
1) L-Aspartate <=> 4-Phospho-L-aspartate. Reaction R00480 (F6B93_21355), as in step 1 of module M00018.
2) 4-Phospho-L-aspartate <=> L-Aspartate 4-semialdehyde. Reaction R02291 (F6B93_21350), as in step 2 of module M00018.
3) L-Aspartate 4-semialdehyde <=> (2S,4S)-4-Hydroxy-2,3,4,5-tetrahydrodipicolinate. L-Aspartate 4-semialdehyde + Pyruvate <=> (2S,4S)-4-Hydroxy-2,3,4,5-tetrahydrodipicolinate + H2O (R10147, EC 4.3.3.7). Catalysed by 4-hydroxy-tetrahydrodipicolinate synthase: dapA (F6B93_07925).
4) (2S,4S)-4-Hydroxy-2,3,4,5-tetrahydrodipicolinate <=> 2,3,4,5-Tetrahydrodipicolinate. 2,3,4,5-Tetrahydrodipicolinate + NAD+ + H2O <=> (2S,4S)-4-Hydroxy-2,3,4,5-tetrahydrodipicolinate + NADH + H+ (R04198, EC 1.17.1.8). Catalysed by 4-hydroxy-tetrahydrodipicolinate reductase: F6B93_07840. Alternatively: 2,3,4,5-Tetrahydrodipicolinate + NADP+ + H2O <=> (2S,4S)-4-Hydroxy-2,3,4,5-tetrahydrodipicolinate + NADPH + H+ (R04199, EC 1.17.1.8). Catalysed by 4-hydroxy-tetrahydrodipicolinate reductase: F6B93_07840.
5) 2,3,4,5-Tetrahydrodipicolinate <=> LL-2,6-Diaminoheptanedioate. Reaction R07613. No gene is listed for this step.
6) LL-2,6-Diaminoheptanedioate <=> meso-2,6-Diaminoheptanedioate (R02735, EC 5.1.1.7). Catalysed by diaminopimelate epimerase: F6B93_08045.
7) meso-2,6-Diaminoheptanedioate <=> L-Lysine. meso-2,6-Diaminoheptanedioate <=> L-Lysine + CO2 (R00451, EC 4.1.1.20). Catalysed by diaminopimelate decarboxylase: lysA (F6B93_16455).

Shikimate pathway, phosphoenolpyruvate + erythrose-4P => chorismate (module M00022, partly present):
1) Phosphoenolpyruvate + D-Erythrose 4-phosphate <=> 2-Dehydro-3-deoxy-D-arabino-heptonate 7-phosphate. Phosphoenolpyruvate + D-Erythrose 4-phosphate + H2O <=> 2-Dehydro-3-deoxy-D-arabino-heptonate 7-phosphate + Orthophosphate (R01826, EC 2.5.1.54). Catalysed by 3-deoxy-7-phosphoheptulonate synthase: F6B93_13525.
2) 2-Dehydro-3-deoxy-D-arabino-heptonate 7-phosphate <=> 3-Dehydroquinate. 2-Dehydro-3-deoxy-D-arabino-heptonate 7-phosphate <=> 3-Dehydroquinate + Orthophosphate (R03083, EC 4.2.3.4). Catalysed by 3-dehydroquinate synthase: F6B93_08955.
3) 3-Dehydroquinate <=> 3-Dehydroshikimate. 3-Dehydroquinate <=> 3-Dehydroshikimate + H2O (R03084, EC 4.2.1.10). Catalysed by 3-dehydroquinate dehydratase II: aroQ (F6B93_08960).
4) 3-Dehydroshikimate <=> Shikimate. Reaction R02413. No gene is listed for this step.
5) Shikimate <=> Shikimate 3-phosphate. ATP + Shikimate <=> ADP + Shikimate 3-phosphate (R02412, EC 2.7.1.71). Catalysed by shikimate kinase: F6B93_08950.
6) Shikimate 3-phosphate <=> 5-O-(1-Carboxyvinyl)-3-phosphoshikimate. Phosphoenolpyruvate + Shikimate 3-phosphate <=> Orthophosphate + 5-O-(1-Carboxyvinyl)-3-phosphoshikimate (R03460, EC 2.5.1.19). Catalysed by 3-phosphoshikimate 1-carboxyvinyltransferase: aroA (F6B93_05645).
7) 5-O-(1-Carboxyvinyl)-3-phosphoshikimate <=> Chorismate. 5-O-(1-Carboxyvinyl)-3-phosphoshikimate <=> Chorismate + Orthophosphate (R01714, EC 4.2.3.5). Catalysed by chorismate synthase: aroC (F6B93_08945).

Tryptophan biosynthesis, chorismate => tryptophan (module M00023, partly present):
1) Chorismate <=> Anthranilate. Chorismate + Ammonia <=> Anthranilate + Pyruvate + H2O (R00985, EC 4.1.3.27). Catalysed by anthranilate synthase component I: F6B93_10050. Alternatively: Chorismate + L-Glutamine <=> Anthranilate + Pyruvate + L-Glutamate (R00986, EC 4.1.3.27). Catalysed by anthranilate synthase component I: F6B93_10050.
